One subsystem of AGORA2 Helicobacter pylori Hp H 24, a genome-scale metabolic model of Helicobacter pylori Hp H 24, version 2.01: 9 reactions and 11 genes.
Reactions are grouped by the subsystem they have in other AGORA2 strains.

- 2 ATP + L-glutamine + H2O + Bicarbonate → 2 ADP + Carbamoyl phosphate + L-glutamate + 2 H+ + phosphate in the cytoplasm. Carbamoyl-Phosphate Synthase (Glutamine-Hydrolysing) (EC 6.3.5.5), encoded by 992039.3.1198_1.peg or 992039.3.1494_4.peg.
- L-aspartate + Carbamoyl phosphate → N-Carbamoyl-L-aspartate + H+ + phosphate in the cytoplasm. aspartate carbamoyltransferase (EC 2.1.3.2), encoded by 992039.3.554_5.peg.
- (S)-dihydroorotate + H2O ⇌ N-Carbamoyl-L-aspartate + H+ in the cytoplasm. Dihydroorotase (EC 3.5.2.3), encoded by 992039.3.847_6.peg.
- ATP + L-glutamine + H2O + UTP → ADP + CTP + L-glutamate + 2 H+ + phosphate in the cytoplasm. CTP Synthase (Glutamine) (EC 6.3.4.2), encoded by 992039.3.536_19.peg.
- (S)-dihydroorotate + Ubiquinone-8 → Orotate + Ubiquinol-8 in the cytoplasm. dihydoorotic acid dehydrogenase (quinone8) (EC 1.3.5.2), encoded by 992039.3.631_7.peg.
- Orotate + 5-Phospho-alpha-D-ribose 1-diphosphate → Orotidine 5-phosphate + Diphosphate in the cytoplasm. Orotidine-5-phosphate pyrophosphate phosphoribosyltransferase (EC 2.4.2.10), encoded by 992039.3.1518_13.peg.
- H+ + Orotidine 5-phosphate → CO2 + UMP in the cytoplasm. Orotidine-5-Phosphate Decarboxylase (EC 4.1.1.23), encoded by 992039.3.193_14.peg.
- (S)-dihydroorotate + Menaquinone 8 → Menaquinol 8 + Orotate in the cytoplasm. dihydroorotic acid (menaquinone-8) (EC 1.3.5.2), encoded by 992039.3.631_7.peg.
- alpha-D-Ribose 5-phosphate + uracil ⇌ H2O + Pseudouridine 5-phosphate in the cytoplasm. yUMP synthetase (EC 4.2.1.70), encoded by (DV44_RS05835 and unknown genes and DV44_RS07285 and unknown gene and DV44_RS02530 and unknown gene).

Genes: 992039.3.554_5.peg, 992039.3.1198_1.peg, 992039.3.1494_4.peg, 992039.3.536_19.peg, 992039.3.631_7.peg, 992039.3.847_6.peg, 992039.3.193_14.peg, 992039.3.1518_13.peg, DV44_RS05835, DV44_RS07285, DV44_RS02530

Subsystem: Pyrimidine synthesis